Glycolysis/gluconeogenesis in Clostridium difficile NAP08
Subsystem of AGORA2 Clostridium difficile NAP08, a genome-scale metabolic model of Clostridium difficile NAP08, version 2.01. It holds 36 reactions and 46 genes.

reaction | equation | compartment | EC | gene rule | PMID
6-phospho-beta-glucosidase | H2O + Salicin 6-phosphate -> 2-(Hydroxymethyl)phenol + D-Glucose 6-phosphate | cytosol | 3.2.1.86 | 525259.3.peg.1162 or 525259.3.peg.1299 or 525259.3.peg.1651 or 525259.3.peg.1664 or 525259.3.peg.1682 or (525259.3.peg.1711 and 525259.3.peg.1712) or 525259.3.peg.1847 or 525259.3.peg.2019 | -
alpha-D-Glucose 6-phosphate ketol-isomerase | D-Glucose 6-phosphate <-> beta-D-glucose 6-phosphate | cytosol | 5.3.1.9 | 525259.3.peg.1504 | -
beta-D-Glucose 6-phosphate ketol-isomerase | beta-D-glucose 6-phosphate <-> D-Fructose 6-phosphate | cytosol | 5.3.1.9 | 525259.3.peg.1504 | -
Phosphofructokinase | ATP + D-Fructose 6-phosphate -> ADP + D-Fructose 1,6-bisphosphate + H+ | cytosol | 2.7.1.11 | 525259.3.1131_22.peg | -
Fructose-Bisphosphate Aldolase | D-Fructose 1,6-bisphosphate <-> Dihydroxyacetone phosphate + Glyceraldehyde 3-phosphate | cytosol | 4.1.2.13 | 525259.3.1657_5.peg or 525259.3.2035_5.peg | -
Triose-Phosphate Isomerase | Dihydroxyacetone phosphate <-> Glyceraldehyde 3-phosphate | cytosol | 5.3.1.1 | 525259.3.1617_45.peg | -
glyceraldehyde-3-phosphate dehydrogenase (NADP+) irreversible | Glyceraldehyde 3-phosphate + H2O + NADP+ -> 3-Phospho-D-glycerate + 2 H+ + NADPH | cytosol | - | 525259.3.peg.2238 | -
Phosphoglycerate Kinase | 3-Phospho-D-glycerate + ATP <-> 3-Phospho-D-glyceroyl phosphate + ADP | cytosol | 2.7.2.3 | 525259.3.1616_30.peg | -
Glyceraldehyde-3-Phosphate Dehydrogenase | Glyceraldehyde 3-phosphate + NAD+ + phosphate <-> 3-Phospho-D-glyceroyl phosphate + H+ + NADH | cytosol | 1.2.1.12, 1.2.1.59 | 525259.3.583_11.peg | -
D-Glyceraldehyde-3-phosphate:NADP+ oxidoreductase(phosphorylating) | Glyceraldehyde 3-phosphate + NADP+ + phosphate <-> 3-Phospho-D-glyceroyl phosphate + H+ + NADPH | cytosol | 1.2.1.13, 1.2.1.59 | 525259.3.2238_12.peg | -
Phosphoglycerate Mutase | D-Glycerate 2-phosphate <-> 3-Phospho-D-glycerate | cytosol | 5.4.2.1, 5.4.2.11, 5.4.2.12 | 525259.3.peg.1618 | -
Fructose-Bisphosphatase | D-Fructose 1,6-bisphosphate + H2O -> D-Fructose 6-phosphate + phosphate | cytosol | 3.1.3.11 | 525259.3.2573_9.peg | -
Pyrophosphate--fructose 6-phosphate 1-phosphotransferase, beta subunit (EC 2.7.1.90) | D-Fructose 6-phosphate + Diphosphate -> D-Fructose 1,6-bisphosphate + H+ + phosphate | cytosol | 2.7.1.90 | 525259.3.1688_26.peg | -
Glucose-6-Phosphate Isomerase | D-Glucose 6-phosphate <-> D-Fructose 6-phosphate | cytosol | 5.3.1.9 | 525259.3.1504_27.peg | -
phosphoglucomutase | beta D-Glucose 1-phosphate <-> beta-D-glucose 6-phosphate | cytosol | 5.4.2.2 | 525259.3.peg.35 | -
Phosphoglucomutase | D-Glucose 1-phosphate <-> D-Glucose 6-phosphate | cytosol | 5.4.2.2, 5.4.2.5, 5.4.2.8 | - | -
Salicin 6 phosphate glucohydrolase | H2O + Salicin 6-phosphate -> 2-(Hydroxymethyl)phenol + beta-D-glucose 6-phosphate | cytosol | 3.2.1.86 | 525259.3.peg.1162 or 525259.3.peg.1299 or 525259.3.peg.1651 or 525259.3.peg.1664 or 525259.3.peg.1682 or (525259.3.peg.1711 and 525259.3.peg.1712) or 525259.3.peg.1847 or 525259.3.peg.2019 | -
Arbutin 6-phosphate glucohydrolase | Arbutin 6-phosphate + H2O -> D-Glucose 6-phosphate + Hydroquinone | cytosol | 3.2.1.86 | 525259.3.peg.1162 or 525259.3.peg.1299 or 525259.3.peg.1651 or 525259.3.peg.1664 or 525259.3.peg.1682 or (525259.3.peg.1711 and 525259.3.peg.1712) or 525259.3.peg.1847 or 525259.3.peg.2019 | -
Arbutin 6-phosphate glucohydrolase | Arbutin 6-phosphate + H2O -> beta-D-glucose 6-phosphate + Hydroquinone | cytosol | 3.2.1.86 | 525259.3.peg.1162 or 525259.3.peg.1299 or 525259.3.peg.1651 or 525259.3.peg.1664 or 525259.3.peg.1682 or (525259.3.peg.1711 and 525259.3.peg.1712) or 525259.3.peg.1847 or 525259.3.peg.2019 | -
alcohol dehydrogenase (ethanol) | Ethanol + NAD+ <-> Acetaldehyde + H+ + NADH | cytosol | 1.1.1.1, 1.1.1.71 | 525259.3.peg.1234 or 525259.3.peg.1275 or 525259.3.peg.1338 or 525259.3.peg.1693 or 525259.3.peg.2000 or 525259.3.peg.350 | -
Aldehyde Dehydrogenase (Acetaldehyde, NAD) | Acetaldehyde + H2O + NAD+ -> Acetate + 2 H+ + NADH | cytosol | 1.2.1.3, 1.2.1.5 | 525259.3.peg.18 | -
Acetyl Coenzyme A Synthetase | Acetate + ATP + CoA -> Acetyl-CoA + AMP + Diphosphate | cytosol | 6.2.1.1 | - | -
pyruvate dehydrogenase (dihydrolipoamide) reversible | S-Acetyldihydrolipoamide + CoA <-> Acetyl-CoA + dihydrolipoamide | cytosol | 2.3.1.12 | 525259.3.peg.3426 | -
pyruvate dehydrogenase (dihydrolipoamide dehydrogenase) | dihydrolipoamide + NAD+ -> H+ + lipoamide + NADH | cytosol | 1.8.1.4 | 525259.3.peg.1231 or 525259.3.peg.1758 or 525259.3.peg.3425 | -
pyruvate dehydrogenase (lipoamide) | H+ + lipoamide + Pyruvate -> S-Acetyldihydrolipoamide + CO2 | cytosol | 1.2.4.1 | - | -
aldehyde dehydrogenase D glyceraldehyde NAD | D-Glyceraldehyde + H2O + NAD+ -> D-glycerate + 2 H+ + NADH | cytosol | - | 525259.3.peg.18 | -
6-phospho-beta-glucosidase | 6-Phospho-beta-D-glucosyl-(1,4)-D-glucose + H2O -> D-Glucose 6-phosphate + D-glucose | cytosol | 3.2.1.86 | 525259.3.peg.1162 or 525259.3.peg.1299 or 525259.3.peg.1651 or 525259.3.peg.1664 or 525259.3.peg.1682 or (525259.3.peg.1711 and 525259.3.peg.1712) or 525259.3.peg.1847 or 525259.3.peg.2019 | -
Hexokinase (D-Glucose:ATP) | ATP + D-glucose -> ADP + D-Glucose 6-phosphate + H+ | cytosol | 2.7.1.1, 2.7.1.2 | - | -
Enolase | D-Glycerate 2-phosphate <-> H2O + Phosphoenolpyruvate | cytosol | 4.2.1.11 | 525259.3.1619_3.peg | -
Pyruvate Kinase | ADP + H+ + Phosphoenolpyruvate -> ATP + Pyruvate | cytosol | 2.7.1.40 | 525259.3.1132_36.peg | -
L-Lactate Dehydrogenase | L-lactate + NAD+ <-> H+ + NADH + Pyruvate | cytosol | 1.1.1.27 | 525259.3.peg.60 | -
Pyruvate,phosphate dikinase. | ATP + phosphate + Pyruvate -> AMP + H+ + Phosphoenolpyruvate + Diphosphate | cytosol | 2.7.9.1 | 525259.3.peg.923 | -
phosphoenolpyruvate synthase | ATP + H2O + Pyruvate -> AMP + 2 H+ + Phosphoenolpyruvate + phosphate | cytosol | 2.7.9.2 | 525259.3.peg.2240 | -
fructose-1-phosphate kinase | ATP + D-Fructose 1-phosphate -> ADP + D-Fructose 1,6-bisphosphate + H+ | cytosol | 2.7.1.56 | 525259.3.peg.1059 | -
glucose-1-phosphate adenylyltransferase | ATP + D-Glucose 1-phosphate + H+ -> ADP alpha-D-glucoside(2-) + Diphosphate | cytosol | 2.7.7.27 | 525259.3.peg.1909 and 525259.3.peg.1910 | -
Phosphofructokinase | ATP + D-Tagatose 6-phosphate -> ADP + H+ + D-Tagatose 1,6-biphosphate | cytosol | 2.7.1.11 | (525259.3.peg.1059 and 525259.3.peg.1131 and 525259.3.peg.1164 and 525259.3.peg.3484) or 525259.3.peg.1688 | -